De Novo Triacylglycerol Biosynthesis TG(18:3(6Z,9Z,12Z)/18:4(6Z,9Z,12Z,15Z)/22:5(7Z,10Z,13Z,16Z,19Z)) (SMP0090937, PW091957)

Organism: Rattus norvegicus
Category: Metabolite Pathway / Metabolic
Propagated by homology from SMP0024675

Summary
A triglyceride (TG, triacylglycerol, TAG, or triacylglyceride) is an ester derived from glycerol and three fatty acids. Triglycerides are the main constituents of body fat in humans and other animals, as well as vegetable fat. They are also present in the blood to enable the bidirectional transference of adipose fat and blood glucose from the liver, and are a major component of human skin oils (Wikipedia). De novo biosynthesis of triglycerides is also known as the phosphatidic acid pathway, and it is mainly associated with the liver and adipose tissue. All membrane-localized enzymes are coloured dark green in the image. First, dihydroxyacetone phosphate (or glycerone phosphate) from glycolysis is used by the cytosolic enzyme glycerol-3-phosphate dehydrogenase [NAD(+)] to synthesize sn-glycerol 3-phosphate. Second, the mitochondrial outer membrane enzyme glycerol-3-phosphate acyltransferase esterifies an acyl-group to the sn-1 position of sn-glycerol 3-phosphate to form 1-acyl-sn-glycerol 3-phosphate (lysophosphatidic acid or LPA). The next three steps are localized to the endoplasmic reticulum membrane. The enzyme 1-acyl-sn-glycerol-3-phosphate acyltransferase converts LPA into phosphatidic acid (1,2-diacyl-sn-glycerol 3-phosphate) by esterifying an acyl-group to the sn-2 position of the glycerol backbone. Next, magnesium-dependent phosphatidate phosphatase catalyzes the conversion of phosphatidic acid into diacylglycerol. Last, the enzyme diacylglycerol O-acyltransferase synthesizes triacylglycerol from diacylglycerol and a fatty acyl-CoA.

Reactions
1. NADH + Dihydroxyacetone phosphate + Hydrogen Ion => NAD + Glycerol 3-phosphate; enzyme: Glycerol-3-phosphate dehydrogenase [NAD(+)], cytoplasmic (Gpd1l)
2. gamma-Linolenoyl-CoA + Glycerol 3-phosphate => Coenzyme A + LPA(18:3(6Z,9Z,12Z)/0:0); enzyme: Glycerol-3-phosphate acyltransferase 2, mitochondrial (Gpat2)
3. Transport: LPA(18:3(6Z,9Z,12Z)/0:0) [Mitochondrial Outer Membrane] => LPA(18:3(6Z,9Z,12Z)/0:0) [Endoplasmic Reticulum Membrane]
4. LPA(18:3(6Z,9Z,12Z)/0:0) + Stearidonoyl-CoA => Coenzyme A + PA(18:3(6Z,9Z,12Z)/18:4(6Z,9Z,12Z,15Z)); enzyme: 1-acylglycerol-3-phosphate O-acyltransferase 1
5. Water + PA(18:3(6Z,9Z,12Z)/18:4(6Z,9Z,12Z,15Z)) => DG(18:3(6Z,9Z,12Z)/18:4(6Z,9Z,12Z,15Z)/0:0) + Phosphate; enzyme: Lipin 2
6. Clupanodonoyl-CoA + DG(18:3(6Z,9Z,12Z)/18:4(6Z,9Z,12Z,15Z)/0:0) => Coenzyme A + TG(18:3(6Z,9Z,12Z)/18:4(6Z,9Z,12Z,15Z)/22:5(7Z,10Z,13Z,16Z,19Z)); enzyme: Diacylglycerol O-acyltransferase (Dgat1)

Linked pathways
Glycolysis via Dihydroxyacetone phosphate

Proteins
Glycerol-3-phosphate dehydrogenase [NAD(+)] (Gpd1l, D3ZAP9); Glycerol-3-phosphate acyltransferase 2, mitochondrial (Gpat2, D3ZI76); 1-acylglycerol-3-phosphate O-acyltransferase 1; Lipin 2; Diacylglycerol O-acyltransferase 1 (Dgat1, Q9ERM3)

Metabolites
Clupanodonoyl-CoA; Coenzyme A; DG(18:3(6Z,9Z,12Z)/18:4(6Z,9Z,12Z,15Z)/0:0); Dihydroxyacetone phosphate; Glycerol 3-phosphate; Hydrogen Ion; LPA(18:3(6Z,9Z,12Z)/0:0); NAD; NADH; PA(18:3(6Z,9Z,12Z)/18:4(6Z,9Z,12Z,15Z)); Phosphate; Stearidonoyl-CoA; TG(18:3(6Z,9Z,12Z)/18:4(6Z,9Z,12Z,15Z)/22:5(7Z,10Z,13Z,16Z,19Z)); Water; gamma-Linolenoyl-CoA

References
PMID 15057822, PMID 22673903